Lactobacillus backii strain TMW 1.1989 (Tjmoutinho/Lactobacillus): Glycine, serine and threonine metabolism
Organism: Loigolactobacillus backii
18 reactions and 25 genes.
The model file names no subsystems; reactions are grouped by the subsystem or pathway that their identifiers have in BiGG, VMH, KEGG or MetaCyc, so a group may be only a fragment of its pathway.

- ATP + L-Aspartate ⇌ ADP + 4-Phospho-L-aspartate in the cytosol. ATP:L-aspartate 4-phosphotransferase (EC 2.7.2.4), encoded by 375175_._20_._peg_._2156 or 375175_._20_._peg_._1157.
- NADPH + H+ + 4-Phospho-L-aspartate → NADP + Phosphate + L-Aspartate4-semialdehyde in the cytosol. L-Aspartate-4-semialdehyde:NADP+ oxidoreductase (phosphorylating) (EC 1.2.1.11), encoded by 375175_._20_._peg_._559 or 375175_._20_._peg_._559.
- NAD + L-Homoserine ⇌ NADH + H+ + L-Aspartate4-semialdehyde in the cytosol. L-Homoserine:NAD+ oxidoreductase (EC 1.1.1.3), encoded by 375175_._20_._peg_._20 or 375175_._20_._peg_._20.
- NADP + L-Homoserine ⇌ NADPH + H+ + L-Aspartate4-semialdehyde in the cytosol. L-Homoserine:NADP+ oxidoreductase (EC 1.1.1.3), encoded by 375175_._20_._peg_._20 or 375175_._20_._peg_._20.
- ATP + Glycerate ⇌ ADP + H+ + 3-Phosphoglycerate in the cytosol. ATP:(R)-glycerate 3-phosphotransferase (EC 2.7.1.31), encoded by 375175_._20_._peg_._454 or 375175_._20_._peg_._80.
- NAD + 3-Phosphoglycerate ⇌ NADH + H+ + 3-Phosphonooxypyruvate in the cytosol. 3-Phospho-D-glycerate:NAD+ 2-oxidoreductase (EC 1.1.1.95), encoded by 375175_._20_._peg_._1 or 375175_._20_._peg_._1092 or 375175_._20_._peg_._1983.
- 2-Oxoglutarate + phosphoserine ⇌ L-Glutamate + 3-Phosphonooxypyruvate in the cytosol. 3-Phosphoserine:2-oxoglutarate aminotransferase (EC 2.6.1.52), encoded by 375175_._20_._peg_._2.
- ATP + L-Homoserine ⇌ ADP + H+ + O-Phospho-L-homoserine in the cytosol. ATP:L-homoserine O-phosphotransferase (EC 2.7.1.39), encoded by 375175_._20_._peg_._1356 or 375175_._20_._peg_._19.
- H2O + O-Phospho-L-homoserine → Phosphate + L-Threonine in the cytosol. O-phospho-L-homoserine phosphate-lyase (adding water;L-threonine-forming) (EC 4.2.3.1, 4.2.99.2), encoded by 375175_._20_._peg_._854.
- L-Threonine → NH3 + 2-Oxobutyrate in the cytosol. L-threonine ammonia-lyase (2-oxobutanoate-forming) (EC 4.3.1.19), encoded by 375175_._20_._peg_._348.
- NADP + Choline ⇌ NADPH + H+ + Betaine aldehyde in the cytosol. rxn12191 (EC 1.1.1.-, 1.1.1.1), encoded by 375175_._20_._peg_._1262 or 375175_._20_._peg_._1535 or 375175_._20_._peg_._2008.
- NAD + Choline ⇌ NADH + H+ + Betaine aldehyde in the cytosol. choline dehydrogenase (EC 1.1.1.1), encoded by 375175_._20_._peg_._1262 or 375175_._20_._peg_._1535 or 375175_._20_._peg_._2008.
- H2O + Cystathionine → NH3 + L-Cysteine + 2-Oxobutyrate in the cytosol. L-cystathionine cysteine-lyase (deaminating; 2-oxobutanoate-forming) (EC 4.4.1.1), encoded by 375175_._20_._peg_._706.
- L-Serine + H+ + H2S ⇌ H2O + L-Cysteine in the cytosol. L-serine hydro-lyase (adding hydrogen sulfide, L-cysteine-forming) (EC 4.2.1.22), encoded by 375175_._20_._peg_._705.
- L-Serine → NH3 + Pyruvate in the cytosol. L-serine ammonia-lyase (EC 4.2.1.13, 4.3.1.17, 4.3.1.19), encoded by 375175_._20_._peg_._331 and 375175_._20_._peg_._332.
- H2O + Glycine + 5-10-Methylenetetrahydrofolate ⇌ L-Serine + Tetrahydrofolate in the cytosol. 5,10-Methylenetetrahydrofolate:glycine hydroxymethyltransferase (EC 2.1.2.1), encoded by 375175_._20_._peg_._2227.
- L-Serine + Indoleglycerol phosphate → H2O + L-Tryptophan + Glyceraldehyde3-phosphate in the cytosol. L-serine hydro-lyase [adding 1-C-(indol-3-yl)glycerol 3-phosphate; L-tryptophan and glyceraldehyde-3-phosphate-forming] (EC 4.2.1.20), encoded by 375175_._20_._peg_._277 and 375175_._20_._peg_._278.
- Tetrahydrofolate + S-Aminomethyldihydrolipoylprotein → NH3 + 5-10-Methylenetetrahydrofolate + Dihydrolipolprotein in the cytosol. S-aminomethyldihydrolipoylprotein:(6S)-tetrahydrofolate aminomethyltransferase (ammonia-forming) (EC 2.1.2.10), encoded by 375175_._20_._peg_._535.